Cardiolipin Biosynthesis CL(14:1(9Z)/16:1(9Z)/18:1(9Z)/18:2(9Z,12Z)) (SMP0097325, PW098348)

Organism: Drosophila melanogaster
Category: Metabolic

Summary:
Cardiolipin (CL) is an important component of the inner mitochondrial membrane where it constitutes about 20% of the total lipid composition. It is essential for the optimal function of numerous enzymes that are involved in mitochondrial energy metabolism (Wikipedia). Cardiolipin biosynthesis occurs mainly in the mitochondria, but there also exists an alternative synthesis route for CDP-diacylglycerol that takes place in the endoplasmic reticulum. This second route may supplement this pathway. All membrane-localized enzymes are coloured dark green in the image. First, dihydroxyacetone phosphate (or glycerone phosphate) from glycolysis is used by the cytosolic enzyme glycerol-3-phosphate dehydrogenase [NAD(+)] to synthesize sn-glycerol 3-phosphate. Second, the mitochondrial outer membrane enzyme glycerol-3-phosphate acyltransferase esterifies an acyl-group to the sn-1 position of sn-glycerol 3-phosphate to form 1-acyl-sn-glycerol 3-phosphate (lysophosphatidic acid or LPA). Third, the enzyme 1-acyl-sn-glycerol-3-phosphate acyltransferase converts LPA into phosphatidic acid (PA or 1,2-diacyl-sn-glycerol 3-phosphate) by esterifying an acyl-group to the sn-2 position of the glycerol backbone. PA is then transferred to the inner mitochondrial membrane to continue cardiolipin synthesis. Fourth, magnesium-dependent phosphatidate cytidylyltransferase catalyzes the conversion of PA into CDP-diacylglycerol. Fifth, CDP-diacylglycerol--glycerol-3-phosphate 3-phosphatidyltransferase synthesizes phosphatidylglycerophosphate (PGP). Sixth, phosphatidylglycerophosphatase and protein-tyrosine phosphatase dephosphorylates PGP to form phosphatidylglycerol (PG). Last, cardiolipin synthase catalyzes the synthesis of cardiolipin by transferring a phosphatidyl group from a second CDP-diacylglycerol to PG. It requires a divalent metal cation cofactor.

Steps:
1. NADH + Dihydroxyacetone phosphate + Hydrogen Ion => NAD + Glycerol 3-phosphate; enzyme: Glycerol-3-phosphate dehydrogenase [NAD(+)], cytoplasmic (Gpdh)
2. Myristoleoyl-CoA + Glycerol 3-phosphate => Coenzyme A + LPA(14:1(9Z)/0:0); enzyme: BcDNA.GH07066 (mino)
3. LPA(14:1(9Z)/0:0) + Palmitoleyl-CoA => Coenzyme A + PA(14:1(9Z)/16:1(9Z)); enzyme: 1-acyl-sn-glycerol-3-phosphate acyltransferase (Agpat1)
4. Transport: PA(14:1(9Z)/16:1(9Z)) [Mitochondrial Outer Membrane] => PA(14:1(9Z)/16:1(9Z)) [Mitochondrial Inner Membrane]
5. PA(14:1(9Z)/16:1(9Z)) + Cytidine triphosphate => CDP-DG(14:1(9Z)/16:1(9Z)) + Pyrophosphate; enzyme: Phosphatidate cytidylyltransferase (CdsA-RA); EC 2.7.7.41
6. CDP-DG(14:1(9Z)/16:1(9Z)) + Glycerol 3-phosphate => PGP(14:1(9Z)/16:1(9Z)) + Cytidine monophosphate; enzyme: CDP-diacylglycerol--glycerol-3-phosphate 3-phosphatidyltransferase (PL D); EC 2.7.8.5
7. PGP(14:1(9Z)/16:1(9Z)) + Water => PG(14:1(9Z)/16:1(9Z)) + Phosphate; enzyme: Phosphatidylglycerophosphatase and protein-tyrosine phosphatase 1 (PTPMT1)
8. PG(14:1(9Z)/16:1(9Z)) + CDP-DG(18:1(9Z)/18:2(9Z,12Z)) => Cytidine monophosphate + CL(14:1(9Z)/16:1(9Z)/18:1(9Z)/18:2(9Z,12Z)); enzyme: Probable cardiolipin synthase (CMP-forming) (CLS)

Linked pathways:
Glycolysis via Dihydroxyacetone phosphate

Proteins:
Phosphatidate cytidylyltransferase (CdsA-RA, B6IDT4); BcDNA.GH07066 (mino, Q9Y137); 1-acyl-sn-glycerol-3-phosphate acyltransferase (Agpat1, Q9VYJ4); Glycerol-3-phosphate dehydrogenase [NAD(+)], cytoplasmic (Gpdh, Q9VML0); CDP-diacylglycerol--glycerol-3-phosphate 3-phosphatidyltransferase (PL D, Q9VE36); Phosphatidylglycerophosphatase and protein-tyrosine phosphatase 1 (PTPMT1, Q9VCI6); Probable cardiolipin synthase (CMP-forming) (CLS, Q9VBN4)

Metabolites:
CDP-DG(14:1(9Z)/16:1(9Z)); CDP-DG(18:1(9Z)/18:2(9Z,12Z)); CL(14:1(9Z)/16:1(9Z)/18:1(9Z)/18:2(9Z,12Z)); Coenzyme A; Cytidine monophosphate; Cytidine triphosphate; Dihydroxyacetone phosphate; Glycerol 3-phosphate; Hydrogen Ion; LPA(14:1(9Z)/0:0); Myristoleoyl-CoA; NAD; NADH; PA(14:1(9Z)/16:1(9Z)); PG(14:1(9Z)/16:1(9Z)); PGP(14:1(9Z)/16:1(9Z)); Palmitoleyl-CoA; Phosphate; Pyrophosphate; Water